Vitamin B6 metabolism in an organism or community that the file does not name
Subsystem of PP2016-00593DR3_Data3Model_Photoautotrophy (Apolinario8/UC_projeto), a genome-scale metabolic model of an organism or community that the file does not name. It holds 3 reactions and 4 genes.
The model file names no subsystems; reactions are grouped by the subsystem or pathway that their identifiers have in BiGG, VMH, KEGG or MetaCyc, so a group may be only a fragment of its pathway.

reaction | equation | compartment | EC | gene rule | PMID
PYDXDH: Pyridoxal:oxygen 4-oxidoreductase | H2O + O2 + Pyridoxal => 4-Pyridoxate + H+ + Hydrogen peroxide | cytoplasm | 1.2.3.8 | - | -
PYDXNO: Pyridoxine:oxygen oxidoreductase (deaminating) | O2 + Pyridoxine => Hydrogen peroxide + Pyridoxal | cytoplasm | 1.1.3.12, 1.4.3.5 | (maker_Scaffold_591-augustus-gene-0.61) or (maker_Scaffold_593-augustus-gene-0.84) | -
PYDXOR: Pyridoxine:NADP+ 4-oxidoreductase | H+ + NADPH + Pyridoxal <=> NADP+ + Pyridoxine | cytoplasm | 1.1.1.65 | augustus_masked_Scaffold_141-abinit-gene-0.10 or maker_Scaffold_311-augustus-gene-0.71 | -

Genes: maker_Scaffold_591-augustus-gene-0.61, maker_Scaffold_593-augustus-gene-0.84, augustus_masked_Scaffold_141-abinit-gene-0.10, maker_Scaffold_311-augustus-gene-0.71